Cardiolipin Biosynthesis CL(14:0/16:0/18:4(6Z,9Z,12Z,15Z)/18:4(6Z,9Z,12Z,15Z)) (SMP0199822)

Organism: Homo sapiens
Category: Metabolite Pathway / Metabolic

Summary
Cardiolipin (CL) is an important component of the inner mitochondrial membrane where it constitutes about 20% of the total lipid composition. It is essential for the optimal function of numerous enzymes that are involved in mitochondrial energy metabolism (Wikipedia). Cardiolipin biosynthesis occurs mainly in the mitochondria, but there also exists an alternative synthesis route for CDP-diacylglycerol that takes place in the endoplasmic reticulum. This second route may supplement this pathway. All membrane-localized enzymes are coloured dark green in the image. First, dihydroxyacetone phosphate (or glycerone phosphate) from glycolysis is used by the cytosolic enzyme glycerol-3-phosphate dehydrogenase [NAD(+)] to synthesize sn-glycerol 3-phosphate. Second, the mitochondrial outer membrane enzyme glycerol-3-phosphate acyltransferase esterifies an acyl-group to the sn-1 position of sn-glycerol 3-phosphate to form 1-acyl-sn-glycerol 3-phosphate (lysophosphatidic acid or LPA). Third, the enzyme 1-acyl-sn-glycerol-3-phosphate acyltransferase converts LPA into phosphatidic acid (PA or 1,2-diacyl-sn-glycerol 3-phosphate) by esterifying an acyl-group to the sn-2 position of the glycerol backbone. PA is then transferred to the inner mitochondrial membrane to continue cardiolipin synthesis. Fourth, magnesium-dependent phosphatidate cytidylyltransferase catalyzes the conversion of PA into CDP-diacylglycerol. Fifth, CDP-diacylglycerol--glycerol-3-phosphate 3-phosphatidyltransferase synthesizes phosphatidylglycerophosphate (PGP). Sixth, phosphatidylglycerophosphatase and protein-tyrosine phosphatase dephosphorylates PGP to form phosphatidylglycerol (PG). Last, cardiolipin synthase catalyzes the synthesis of cardiolipin by transferring a phosphatidyl group from a second CDP-diacylglycerol to PG. It requires a divalent metal cation cofactor.

Proteins
Glycerol-3-phosphate dehydrogenase [NAD(+)], cytoplasmic (GPD1, P21695); 1-Acyl-sn-glycerol-3-phosphate acyltransferase epsilon (AGPAT5, Q9NUQ2); Phosphatidate cytidylyltransferase 2 (CDS2, O95674); CDP-diacylglycerol--glycerol-3-phosphate 3-phosphatidyltransferase, mitochondrial (PGS1, Q32NB8); Phosphatidylglycerophosphatase and protein-tyrosine phosphatase 1 (PTPMT1, Q8WUK0); Cardiolipin synthase (CRLS1, Q9UJA2); Glycerol-3-phosphate acyltransferase

Genes in the diagram
GPAM

Metabolites
CDP-DG(14:0/16:0); Coenzyme A; Cytidine monophosphate; Cytidine triphosphate; Dihydroxyacetone phosphate; Glycerol 3-phosphate; Hydrogen Ion; LysoPA(14:0/0:0); NAD; NADH; PA(14:0/16:0); PG(16:0/16:0); PGP(14:0/16:0); Phosphate; Pyrophosphate; Tetradecanoyl-CoA ; Water

Reactions among these elements
1. Dihydroxyacetone phosphate + NADH => Glycerol 3-phosphate + NAD; catalyst: Glycerol-3-phosphate dehydrogenase [NAD(+)], cytoplasmic (GPD1)
2. CDP-DG(14:0/16:0) + Glycerol 3-phosphate => PGP(14:0/16:0) + Cytidine monophosphate; catalyst: CDP-diacylglycerol--glycerol-3-phosphate 3-phosphatidyltransferase, mitochondrial
3. Tetradecanoyl-CoA  + Glycerol 3-phosphate => Coenzyme A + LysoPA(14:0/0:0); catalyst: Glycerol-3-phosphate acyltransferase (GPAM), glycerol-3-phosphate acyltransferase

References
PMID 16678169, PMID 21173190, PMID 22409430, PMID 16460752, PMID 24549054, PMID 7772607, PMID 14702039, PMID 17974005